[array([], dtype='<U1')] in an organism or community that the file does not name (part 1 of 4)
Subsystem of Rhodoferax_mEmC_24_nex (diana-sz/community_ecms), a genome-scale metabolic model of an organism or community that the file does not name. It holds 772 reactions.

1. Arbutin 6-phosphate glucohydrolase (AB6PGH), EC 3.2.1.86
   Arbutin 6-phosphate + H2O -> D-Glucose 6-phosphate + Hydroquinone  (cytosol)

2. phosphoglucomutase (PGMT), EC 5.4.2.2, 5.4.2.5, 5.4.2.8
   D-Glucose 1-phosphate <-> D-Glucose 6-phosphate  (cytosol)

3. alpha,alpha-trehalose-phosphate synthase (UDP-forming) (TRE6PS), EC 2.4.1.15
   D-Glucose 6-phosphate + UDPglucose -> H+ + Alpha,alpha'-Trehalose 6-phosphate + UDP C9H11N2O12P2  (cytosol)

4. trehalose-phosphatase (TRE6PP), EC 3.1.3.12
   H2O + Alpha,alpha'-Trehalose 6-phosphate -> Phosphate + Trehalose  (cytosol)

5. Trehalose synthase (TRES)
   Maltose <-> Trehalose  (cytosol)

6. UDP-N-acetyl-D-glucosamine 2-epimerase (Hydrolysis) (UAG2EMA), EC 3.2.1.183, 5.1.3.14, 5.1.3.7
   H2O + UDP-N-acetyl-D-glucosamine <-> N-Acetyl-D-mannosamine + H+ + UDP C9H11N2O12P2  (cytosol)

7. nucleoside-diphosphate kinase (ATP:UDP) (NDPK2), EC 2.7.4.6
   ATP C10H12N5O13P3 + UDP C9H11N2O12P2 <-> ADP C10H12N5O10P2 + UTP C9H11N2O15P3  (cytosol)

8. UTP-glucose-1-phosphate uridylyltransferase (GALU)
   D-Glucose 1-phosphate + H+ + UTP C9H11N2O15P3 <-> Diphosphate + UDPglucose  (cytosol)

9. UDPglucose 4-epimerase (UDPG4E), EC 5.1.3.2
   UDPglucose <-> UDPgalactose  (cytosol)

10. UDPglucose 6-dehydrogenase (UDPGD), EC 1.1.1.22
   H2O + 2 NAD+ + UDPglucose <-> 3 H+ + 2 NADH + UDP-D-glucuronate  (cytosol)

11. R.ferrireducens Biomass Equation (BIO_Rfer3)
   0.00034 4-Hydroxy-benzyl alcohol + 0.02724 adphep-L,D + 0.524064 L-Alanyl-tRNA(Ala) + 0.300192 L-Arginyl-tRNA(Arg) + 0.244224 L-Asparaginyl-tRNA(Asn) + 0.244224 L-Aspartyl-tRNA(Asp) + 60.7413 ATP C10H12N5O13P3 + 0.01816 CDPethanolamine + 0.02724 CMP-3-deoxy-D-manno-octulosonate + 0.000345 CoA + 0.13132 CTP C9H12N3O14P3 + 0.091584 L-Cysteinyl-tRNA(Cys) + 0.026 DATP C10H12N5O12P3 + 0.026 DCTP C9H12N3O13P3 + 0.026 DGTP C10H12N5O13P3 + 0.026 DTTP C10H13N2O14P3 + 0.00069 FAD + 0.269664 L-Glutaminyl-tRNA(Gln) + 0.269664 L-Glutamyl-tRNA(Glu) + 0.1598 Glycogen C6H10O5 + 0.269664 Glycyl-tRNA(Gly) + 10.3861 GTP C10H12N5O14P3 + 70.7466 H2O + 3.4e-05 Heme O + 0.096672 L-Histidyl-tRNA(His) + 0.00102 4-hydroxy-5-methyl-3(2H)-furanone + 0.295104 L-Isoleucyl-tRNA(Ile) + 0.45792 L-Leucyl-tRNA(Leu) + 0.00908 KDO(2)-lipid (A) + 0.351072 L-Lysine-tRNA (Lys) + 0.157728 L-Methionyl-tRNA (Met) + 0.0022 NADH + 0.0017 NADPH + 0.02614 Peptidoglycan subunit of Escherichia coli + 0.188256 L-Phenylalanyl-tRNA(Phe) + 0.00256 plipid_Eco + 0.223872 L-Prolyl-tRNA(Pro) + 0.03527 Putrescine + 3.4e-05 Pyridoxal 5'-phosphate + 0.218784 L-Seryl-tRNA(Ser) + 0.00713 Spermidine + 0.05 5,6,7,8-Tetrahydrofolate + 0.00034 Thiamine diphosphate + 0.259488 L-Threonyl-tRNA(Thr) + 0.055968 L-Tryptophanyl-tRNA(Trp) + 0.142464 L-Tyrosyl-tRNA(Tyr) + 0.00034 ubq8h2 + 0.02116 UDPglucose + 0.144452 UTP C9H11N2O15P3 + 0.43248 L-Valyl-tRNA(Val) -> 60.5978 ADP C10H12N5O10P2 + 0.01816 CDP C9H12N3O11P2 + 0.02724 CMP + 10.176 GDP C10H12N5O11P2 + 75.9305 H+ + 70.7466 Phosphate + 0.7606 Diphosphate + 0.524064 TRNA(Ala) + 0.300192 TRNA(Arg) + 0.244224 TRNA Asn C10H17O10PR2 + 0.244224 TRNA(Asp) + 0.091584 TRNA(Cys) + 0.269664 TRNA(Gln) + 0.269664 TRNA (Glu) + 0.269664 TRNA(Gly) + 0.096672 TRNA(His) + 0.295104 TRNA(Ile) + 0.45792 TRNA(Leu) + 0.351072 TRNA(Lys) + 0.157728 TRNA(Met) + 0.188256 TRNA(Phe) + 0.223872 TRNA(Pro) + 0.218784 TRNA(Ser) + 0.259488 TRNA(Thr) + 0.055968 TRNA(Trp) + 0.142464 TRNA(Tyr) + 0.43248 TRNA(Val) + 0.01816 UDP C9H11N2O12P2  (cytosol)

12. cytidylate kinase (CMP) (CYTK1), EC 2.7.4.14, 2.7.4.25
   ATP C10H12N5O13P3 + CMP <-> ADP C10H12N5O10P2 + CDP C9H12N3O11P2  (cytosol)

13. nucleoside-diphosphate kinase (ATP:CDP) (NDPK3), EC 2.7.4.6
   ATP C10H12N5O13P3 + CDP C9H12N3O11P2 <-> ADP C10H12N5O10P2 + CTP C9H12N3O14P3  (cytosol)

14. 2-C-methyl-D-erythritol 4-phosphate cytidylyltransferase (MEPCT), EC 2.7.7.60
   2-C-methyl-D-erythritol 4-phosphate + CTP C9H12N3O14P3 + H+ -> 4-(cytidine 5'-diphospho)-2-C-methyl-D-erythritol + Diphosphate  (cytosol)

15. 4-(cytidine 5'-diphospho)-2-C-methyl-D-erythritol kinase (CDPMEK), EC 2.7.1.148
   4-(cytidine 5'-diphospho)-2-C-methyl-D-erythritol + ATP C10H12N5O13P3 -> 2-phospho-4-(cytidine 5'-diphospho)-2-C-methyl-D-erythritol + ADP C10H12N5O10P2 + H+  (cytosol)

16. 2-C-methyl-D-erythritol 2,4-cyclodiphosphate synthase (MECDPS), EC 4.6.1.12
   2-phospho-4-(cytidine 5'-diphospho)-2-C-methyl-D-erythritol -> 2-C-methyl-D-erythritol 2,4-cyclodiphosphate + CMP  (cytosol)

17. 2C-methyl-D-erythritol 2,4 cyclodiphosphate dehydratase (MECDPDH)
   2-C-methyl-D-erythritol 2,4-cyclodiphosphate + NADH -> 1-hydroxy-2-methyl-2-(E)-butenyl 4-diphosphate + H2O + NAD+  (cytosol)

18. 1-hydroxy-2-methyl-2-(E)-butenyl 4-diphosphate reductase (dmpp) (DMPPS), EC 1.17.1.2
   1-hydroxy-2-methyl-2-(E)-butenyl 4-diphosphate + H+ + NADH -> Dimethylallyl diphosphate + H2O + NAD+  (cytosol)

19. dimethylallyltranstransferase (DMATT), EC 2.5.1.1
   Dimethylallyl diphosphate + Isopentenyl diphosphate -> Geranyl diphosphate + Diphosphate  (cytosol)

20. geranyltranstransferase (GRTT), EC 2.5.1.10
   Geranyl diphosphate + Isopentenyl diphosphate -> Farnesyl diphosphate + Diphosphate  (cytosol)

21. Octaprenyl pyrophosphate synthase (OCTDPS), EC 2.5.1.90
   Farnesyl diphosphate + 5 Isopentenyl diphosphate -> All-trans-Octaprenyl diphosphate + 5 Diphosphate  (cytosol)

22. 4-hydroxybenzoate octaprenyltransferase (HBZOPT), EC 2.5.1.39
   4-Hydroxybenzoate + All-trans-Octaprenyl diphosphate -> 3-Octaprenyl-4-hydroxybenzoate + Diphosphate  (cytosol)

23. 3-octaprenyl-4-hydroxybenzoate carboxy-lyase (OPHBDC), EC 4.1.1.98
   3-Octaprenyl-4-hydroxybenzoate + H+ -> 2-Octaprenylphenol + CO2  (cytosol)

24. 2-Octaprenylphenol hydroxylase (OPHHX)
   2-Octaprenylphenol + 0.5 O2 -> 2-Octaprenyl-6-hydroxyphenol  (cytosol)

25. R04988 (OHPHM), EC 2.1.1.222
   2-Octaprenyl-6-hydroxyphenol + S-Adenosyl-L-methionine -> 2-Octaprenyl-6-methoxyphenol + S-Adenosyl-L-homocysteine + H+  (cytosol)

26. 2-octaprenyl-6-methoxyphenol hydroxylase (OMPHHX)
   2-Octaprenyl-6-methoxyphenol + 0.5 O2 -> 2-Octaprenyl-6-methoxy-1,4-benzoquinol  (cytosol)

27. 2-Octaprenyl-6-methoxy-benzoquinol methylase (OMBZLM), EC 2.1.1.201
   2-Octaprenyl-6-methoxy-1,4-benzoquinol + S-Adenosyl-L-methionine -> 2-Octaprenyl-3-methyl-6-methoxy- 1,4-benzoquinol + S-Adenosyl-L-homocysteine + H+  (cytosol)

28. 2-Octaprenyl-3-methyl-6-methoxy-1,4-benzoquinol hydroxylase (OMMBLHX)
   2-Octaprenyl-3-methyl-6-methoxy- 1,4-benzoquinol + 0.5 O2 -> 2-Octaprenyl-3-methyl-5-hydroxy-6-methoxy-1,4-benzoquinol  (cytosol)

29. 3-Dimethylubiquinonol 3-methyltransferase (DMQMT), EC 2.1.1.64
   2-Octaprenyl-3-methyl-5-hydroxy-6-methoxy-1,4-benzoquinol + S-Adenosyl-L-methionine -> S-Adenosyl-L-homocysteine + H+ + ubq8h2  (cytosol)

30. adenosylhomocysteinase (AHC)
   S-Adenosyl-L-homocysteine + H2O <-> Adenosine + hcys-L  (cytosol)

31. Adenosine deaminase (ADA), EC 3.5.4.4
   Adenosine + H2O + H+ -> Inosine + Ammonium  (cytosol)

32. adenosine kinase (ADNK1), EC 2.7.1.20, 2.7.1.74
   Adenosine + ATP C10H12N5O13P3 -> ADP C10H12N5O10P2 + AMP + H+  (cytosol)

33. O-Acetyl-L-homoserine acetate-lyase (adding methanethiol) (METACH)
   O Acetyl L homoserine + Hydrogen sulfide <-> Acetate + hcys-L  (cytosol)

34. acetate kinase (ACKr), EC 2.7.2.1, 2.7.2.15
   Acetate + ATP C10H12N5O13P3 <-> Acetyl phosphate + ADP C10H12N5O10P2  (cytosol)

35. acylphosphatase (ACTPASE)
   Acetyl phosphate + H2O -> Acetate + H+ + Phosphate  (cytosol)

36. acetyl-CoA synthetase (ACS), EC 6.2.1.1
   Acetate + ATP C10H12N5O13P3 + CoA -> Acetyl-CoA + AMP + Diphosphate  (cytosol)

37. Acetyl-CoA:L-homoserine O-acetyltransferase (HSAT)
   Acetyl-CoA + hom-L <-> O Acetyl L homoserine + CoA  (cytosol)

38. 2-isopropylmalate synthase (IPPS), EC 2.3.3.13
   3-Methyl-2-oxobutanoate + Acetyl-CoA + H2O -> 3-Carboxy-3-hydroxy-4-methylpentanoate + CoA + H+  (cytosol)

39. 2-isopropylmalate hydratase (IPPMIb), EC 4.2.1.33
   2-Isopropylmaleate + H2O <-> 3-Carboxy-3-hydroxy-4-methylpentanoate  (cytosol)

40. serine O-acetyltransferase (SERAT), EC 2.3.1.30
   Acetyl-CoA + ser-L <-> O-Acetyl-L-serine + CoA  (cytosol)

41. cysteine synthase (CYSS), EC 2.5.1.47, 2.5.1.65
   O-Acetyl-L-serine + Hydrogen sulfide -> Acetate + cys-L  (cytosol)

42. acetate transport in/out via proton symport (ACt6)
   Acetate [extracellular space] + H+ [extracellular space] <-> Acetate [cytosol] + H+ [cytosol]

43. O-succinylhomoserine lyase (L-cysteine) (SHSL1), EC 2.5.1.48
   cys-L + O-Succinyl-L-homoserine -> cysth-L + H+ + Succinate  (cytosol)

44. cystathionine g-lyase (CYSTGL), EC 4.4.1.1
   cysth-L + H2O -> 2-Oxobutanoate + cys-L + Ammonium  (cytosol)

45. 2-aceto-2-hydroxybutanoate synthase (ACHBS), EC 2.2.1.6
   2-Oxobutanoate + H+ + Pyruvate -> (S)-2-Aceto-2-hydroxybutanoate + CO2  (cytosol)

46. ketol-acid reductoisomerase (2-Acetolactate) (KARA2), EC 1.1.1.86
   (S)-2-Aceto-2-hydroxybutanoate + H+ + NADPH <-> (R)-2,3-Dihydroxy-3-methylpentanoate + NADP+  (cytosol)

47. Dihydroxy-acid dehydratase (2,3-dihydroxy-3-methylpentanoate) (DHAD2), EC 4.2.1.9
   (R)-2,3-Dihydroxy-3-methylpentanoate -> (S)-3-Methyl-2-oxopentanoate + H2O  (cytosol)

48. 2-oxoisovalerate dehydrogenase (acylating; 3-methyl-2-oxopentanoate) (OIVD3), EC 1.2.1, 1.2.1.25
   (S)-3-Methyl-2-oxopentanoate + CoA + NAD+ -> 2-Methylbutanoyl-CoA + CO2 + NADH  (cytosol)

49. acyl-CoA dehydrogenase (2-methylbutnoyl-CoA) (ACOAD20), EC 1.3.99.2
   2 2-Methylbutanoyl-CoA + O2 -> 2 Trans-2-Methylbut-2-enoyl-CoA + 2 H2O  (cytosol)

50. isoleucine transaminase (ILETA), EC 2.6.1.42
   2-Oxoglutarate + ile-L <-> (S)-3-Methyl-2-oxopentanoate + glu-L  (cytosol)

51. L-alanine transaminase (ALATA_L), EC 2.6.1.2
   2-Oxoglutarate + ala-L <-> glu-L + Pyruvate  (cytosol)

52. acetylornithine transaminase (ACOTA), EC 2.6.1.11
   N2-Acetyl-L-ornithine + 2-Oxoglutarate <-> N-Acetyl-L-glutamate 5-semialdehyde + glu-L  (cytosol)

53. N-acetyl-g-glutamyl-phosphate reductase (AGPR), EC 1.2.1.38
   N-Acetyl-L-glutamate 5-semialdehyde + NADP+ + Phosphate <-> N-Acetyl-L-glutamyl 5-phosphate + H+ + NADPH  (cytosol)

54. aspartate transaminase (ASPTA1)
   2-Oxoglutarate + asp-L <-> glu-L + Oxaloacetate  (cytosol)

55. glutamate 5-kinase (GLU5K), EC 2.7.2.11
   ATP C10H12N5O13P3 + glu-L -> ADP C10H12N5O10P2 + L-Glutamate 5-phosphate  (cytosol)

56. glutamate-5-semialdehyde dehydrogenase (G5SD), EC 1.2.1.41
   L-Glutamate 5-phosphate + H+ + NADPH -> L-Glutamate 5-semialdehyde + NADP+ + Phosphate  (cytosol)

57. L-glutamate 5-semialdehyde dehydratase (spontaneous) (G5SADs)
   L-Glutamate 5-semialdehyde <-> 1-Pyrroline-5-carboxylate + H2O + H+  (cytosol)

58. pyrroline-5-carboxylate reductase (P5CRy)
   1-Pyrroline-5-carboxylate + 2 H+ + NADPH -> NADP+ + pro-L  (cytosol)

59. proline oxidase (PRO1z)
   FAD + pro-L -> 1-Pyrroline-5-carboxylate + FADH2 + H+  (cytosol)

60. 1-pyrroline-5-carboxylate dehydrogenase (P5CD), EC 1.2.1.88, 1.5.1.12
   1-Pyrroline-5-carboxylate + 2 H2O + NAD+ -> glu-L + H+ + NADH  (cytosol)

61. glutamate racemase (GLUR), EC 5.1.1.3
   glu-D <-> glu-L  (cytosol)

62. histidinol-phosphate transaminase (HSTPT), EC 2.6.1.9
   glu-L + 3-(Imidazol-4-yl)-2-oxopropyl phosphate -> 2-Oxoglutarate + H+ + L-Histidinol phosphate  (cytosol)

63. saccharopine dehydrogenase (NAD, L-lysine forming) (SACCD2), EC 1.5.1.7
   Lsacchrp + H2O + NAD+ <-> 2-Oxoglutarate + H+ + lys-L + NADH  (cytosol)

64. succinyldiaminopimelate transaminase (SDPTA), EC 2.6.1.17
   2-Oxoglutarate + N-Succinyl-LL-2,6-diaminoheptanedioate <-> glu-L + N-Succinyl-2-L-amino-6-oxoheptanedioate  (cytosol)

65. ornithine transacetylase (ORNTAC), EC 2.3.1.35
   N2-Acetyl-L-ornithine + glu-L <-> N-Acetyl-L-glutamate + orn-L  (cytosol)

66. acetylglutamate kinase (ACGK), EC 2.7.2.8
   N-Acetyl-L-glutamate + ATP C10H12N5O13P3 -> N-Acetyl-L-glutamyl 5-phosphate + ADP C10H12N5O10P2  (cytosol)

67. ornithine carbamoyltransferase (OCBT), EC 2.1.3.3
   Carbamoyl phosphate + orn-L <-> citr-L + H+ + Phosphate  (cytosol)

68. argininosuccinate synthase (ARGSS), EC 6.3.4.5
   asp-L + ATP C10H12N5O13P3 + citr-L -> AMP + N(omega)-(L-Arginino)succinate + H+ + Diphosphate  (cytosol)

69. argininosuccinate lyase (ARGSL), EC 4.3.2.1
   N(omega)-(L-Arginino)succinate <-> arg-L + Fumarate  (cytosol)

70. Arginyl-tRNA synthetase (ARGTRS), EC 6.1.1.19
   arg-L + ATP C10H12N5O13P3 + TRNA(Arg) -> AMP + L-Arginyl-tRNA(Arg) + Diphosphate  (cytosol)

71. arginase (ARGN), EC 3.5.3.1
   arg-L + H2O -> orn-L + Urea  (cytosol)

72. urease (UREA2)
   H2O + 2 H+ + Urea -> CO2 + 2 Ammonium  (cytosol)

73. arginine decarboxylase (ARGDC), EC 4.1.1.19
   arg-L + H+ -> Agmatine + CO2  (cytosol)

74. agmatinase (AGMT), EC 3.5.3.11
   Agmatine + H2O -> Putrescine + Urea  (cytosol)

75. gammaglutamyl putrescine synthetase (GGLUPTS)
   ATP C10H12N5O13P3 + glu-L + Putrescine -> ADP C10H12N5O10P2 + ggluptrc + H+ + Phosphate  (cytosol)

76. gammaglutamyl putrescine oxidase (GGLUPTO)
   ggluptrc + H2O + O2 -> ggluaba + Hydrogen peroxide + Ammonium  (cytosol)

77. gammaglutamyl-gamma-aminobutyraldehyde dehydrogenase (GGLUGABDH)
   ggluaba + H2O + NADP+ -> ggluabt + 2 H+ + NADPH  (cytosol)

78. gammaglutamyl-gamma-aminobutyrate hydrolase (GGLUGABH)
   ggluabt + H2O -> 4-Aminobutanoate + glu-L  (cytosol)

79. 4-aminobutyrate transaminase (ABTA), EC 2.6.1.19
   4-Aminobutanoate + 2-Oxoglutarate -> glu-L + Succinic semialdehyde  (cytosol)

80. N-acetylglutamate synthase (ACGS), EC 2.3.1.1
   Acetyl-CoA + glu-L -> N-Acetyl-L-glutamate + CoA + H+  (cytosol)

81. 2-keto-4-methylthiobutyrate transamination (UNK3), EC 2.6.1.5, 2.6.1.57
   2-keto-4-methylthiobutyrate + glu-L -> 2-Oxoglutarate + met-L  (cytosol)

82. 2-oxoglutarate dehydrogenase (AKGD)
   2-Oxoglutarate + CoA + NAD+ -> CO2 + NADH + Succinyl-CoA  (cytosol)

83. Methylmalonyl-CoA mutase (MMM2), EC 5.4.99.2
   Succinyl-CoA -> (R)-Methylmalonyl-CoA  (cytosol)

84. methylmalonyl-CoA epimerase (MME), EC 5.1.99.1
   (R)-Methylmalonyl-CoA <-> (S)-Methylmalonyl-CoA  (cytosol)

85. methylmalonyl-CoA mutase (MMM)
   (R)-Methylmalonyl-CoA -> Succinyl-CoA  (cytosol)

86. benzylsuccinate CoA-transferase (BZSCT), EC 2.8.3.15
   Benzylsuccinate + Succinyl-CoA <-> Benzylsuccinyl-CoA + Succinate  (cytosol)

87. benzylsuccinyl-CoA dehydrogenase (BZSCD)
   Benzylsuccinyl-CoA + FAD <-> FADH2 + E-Phenylitaconyl-CoA  (cytosol)

88. Propanoyl-CoA: succinate CoA-transferase (PPCSCT), EC 2.8.3.1
   Propanoyl-CoA + Succinate -> Propionate (n-C3:0) + Succinyl-CoA  (cytosol)

89. acetate-CoA ligase (ADP-forming) (ACCOAL), EC 6.2.1.13
   ATP C10H12N5O13P3 + CoA + Propionate (n-C3:0) -> ADP C10H12N5O10P2 + Phosphate + Propanoyl-CoA  (cytosol)

90. Phosphate acetyltransferase (PTA2), EC 2.3.1.222, 2.3.1.8
   Phosphate + Propanoyl-CoA -> CoA + Propanoyl phosphate  (cytosol)

91. Propionate kinase (PPAK)
   ADP C10H12N5O10P2 + Propanoyl phosphate <-> ATP C10H12N5O13P3 + Propionate (n-C3:0)  (cytosol)

92. acetyl-CoA synthase (propionate) (ACS2), EC 6.2.1.17
   ATP C10H12N5O13P3 + CoA + Propionate (n-C3:0) -> AMP + Propanoyl-CoA + Diphosphate  (cytosol)

93. Propionyl-CoA carboxylase (PPCOAC), EC 6.4.1.3
   ATP C10H12N5O13P3 + Bicarbonate + Propanoyl-CoA -> ADP C10H12N5O10P2 + H+ + (S)-Methylmalonyl-CoA + Phosphate  (cytosol)

94. acetyl-CoA C-acyltransferase (2-Methyl-3-acetoacetyl-CoA) (ACACT10rr)
   2-Methyl-3-acetoacetyl-CoA + CoA <-> Acetyl-CoA + Propanoyl-CoA  (cytosol)

95. malate synthase (MALS), EC 2.3.3.9
   Acetyl-CoA + Glyoxylate + H2O -> CoA + H+ + mal-L  (cytosol)

96. malic enzyme (NADP) (ME2), EC 1.1.1.40
   mal-L + NADP+ -> CO2 + NADPH + Pyruvate  (cytosol)

97. 4-hydroxy-4-methyl-2-oxoglutarate aldolase (4HMOGA)
   4choa <-> Oxaloacetate + Pyruvate  (cytosol)

98. citrate synthase (CS), EC 2.3.3.1, 2.3.3.16, 2.3.3.3
   Acetyl-CoA + H2O + Oxaloacetate -> Citrate + CoA + H+  (cytosol)

99. aconitase (ACONT), EC 4.2.1.3
   Citrate <-> Isocitrate  (cytosol)

100. Isocitrate lyase (ICL), EC 4.1.3.1
   Isocitrate -> Glyoxylate + Succinate  (cytosol)

101. glyoxalate carboligase (GLXCBL), EC 4.1.1.47
   2 Glyoxylate + H+ -> 2 Hydroxy 3 oxopropanoate + CO2  (cytosol)

102. 2-hydroxy-3-oxopropionate reductase (NAD) (HOXPRx), EC 1.1.1, 1.1.1.60
   (R)-Glycerate + NAD+ <-> 2 Hydroxy 3 oxopropanoate + H+ + NADH  (cytosol)

103. Glycolate dehydrogenase (NAD) (GLYCLTDx), EC 1.1.1.26, 1.1.1.29, 1.1.1.79
   Glyoxylate + H+ + NADH -> Glycolate + NAD+  (cytosol)

104. Glycolate oxidase (GLYCTO2)
   Glycolate + ubq8 -> Glyoxylate + ubq8h2  (cytosol)

105. Glycolate dehydrogenase (NADP) (GLYCLTDy), EC 1.1.1.79
   Glyoxylate + H+ + NADPH -> Glycolate + NADP+  (cytosol)

106. Glycolate oxidase (GLYCTO3)
   Glycolate + Menaquinone 8 -> Glyoxylate + Menaquinol 8  (cytosol)

107. Nitrate reductase (Menaquinol-8) (NO3R2)
   2 H+ [cytosol] + Menaquinol 8 [cytosol] + Nitrate [cytosol] -> H2O [cytosol] + 2 H+ [extracellular space] + Menaquinone 8 [cytosol] + Nitrite [cytosol]

108. L-aspartate oxidase (ASPO4)
   asp-L + Menaquinone 8 -> H+ + Iminoaspartate + Menaquinol 8  (cytosol)

109. quinolinate synthase (QULNS), EC 2.5.1.72
   Dihydroxyacetone phosphate + Iminoaspartate -> 2 H2O + Phosphate + Quinolinate  (cytosol)

110. nicotinate-nucleotide diphosphorylase (carboxylating) (NNDPR), EC 2.4.2.19
   2 H+ + 5-Phospho-alpha-D-ribose 1-diphosphate + Quinolinate -> CO2 + Nicotinate D-ribonucleotide + Diphosphate  (cytosol)

111. nicotinate-nucleotide adenylyltransferase (NNAT)
   ATP C10H12N5O13P3 + H+ + Nicotinate D-ribonucleotide -> Deamino-NAD+ + Diphosphate  (cytosol)

112. NAD synthase (nh4) (NADS1), EC 6.3.1.5, 6.3.5.1
   ATP C10H12N5O13P3 + Deamino-NAD+ + Ammonium -> AMP + H+ + NAD+ + Diphosphate  (cytosol)

113. nicotinate-nucleotide-dimethylbenzimidazole phosphoribosyltransferase (NNDMBRT), EC 2.4.2.21
   5,6-Dimethylbenzimidazole + Nicotinate D-ribonucleotide -> N1-(5-Phospho-alpha-D-ribosyl)-5,6-dimethylbenzimidazole + H+ + Nicotinate  (cytosol)

114. alpha-ribazole-5-phosphatase (RBZP)
   N1-(5-Phospho-alpha-D-ribosyl)-5,6-dimethylbenzimidazole + H2O -> Phosphate + N1-(alpha-D-ribosyl)-5,6-dimethylbenzimidazole  (cytosol)

115. cobalamin-5'-phosphate synthase (COBPS)
   adgcoba + N1-(alpha-D-ribosyl)-5,6-dimethylbenzimidazole -> cobamcoa + GMP + H+  (cytosol)

116. cob(I)alamin adenosyltransferase (CBLAT), EC 2.5.1.17
   ATP C10H12N5O13P3 + Cob(I)alamin + H2O <-> cobamcoa + Phosphate + Diphosphate  (cytosol)

117. guanylate kinase (GMP:ATP) (GK1), EC 2.7.4.8
   ATP C10H12N5O13P3 + GMP <-> ADP C10H12N5O10P2 + GDP C10H12N5O11P2  (cytosol)

118. GMP reductase (GMPR), EC 1.7.1.7
   GMP + 2 H+ + NADPH -> IMP + NADP+ + Ammonium  (cytosol)

119. IMP cyclohydrolase (IMPC), EC 2.1.2.3, 3.5.4.10
   H2O + IMP <-> 5-Formamido-1-(5-phospho-D-ribosyl)imidazole-4-carboxamide  (cytosol)

120. phosphoribosylaminoimidazolecarboxamide formyltransferase (AICART), EC 2.1.2.3
   10-Formyltetrahydrofolate + 5-Amino-1-(5-Phospho-D-ribosyl)imidazole-4-carboxamide <-> 5-Formamido-1-(5-phospho-D-ribosyl)imidazole-4-carboxamide + 5,6,7,8-Tetrahydrofolate  (cytosol)

121. glycine cleavage system (GLYCL), EC 1.4.4.2, 1.8.1.4, 2.1.2.10
   Glycine + NAD+ + 5,6,7,8-Tetrahydrofolate -> CO2 + 5,10-Methylenetetrahydrofolate + NADH + Ammonium  (cytosol)

122. 3-methyl-2-oxobutanoate hydroxymethyltransferase (MOHMT), EC 2.1.2.11
   3-Methyl-2-oxobutanoate + H2O + 5,10-Methylenetetrahydrofolate -> 2-Dehydropantoate + 5,6,7,8-Tetrahydrofolate  (cytosol)

123. 2-dehydropantoate 2-reductase (DPR), EC 1.1.1.169
   2-Dehydropantoate + H+ + NADPH -> NADP+ + (R)-Pantoate  (cytosol)

124. pantothenate synthase (PANTS), EC 6.3.2.1
   ala-B + ATP C10H12N5O13P3 + (R)-Pantoate -> AMP + H+ + (R)-Pantothenate + Diphosphate  (cytosol)

125. pantothenate kinase (PNTK), EC 2.7.1.33
   ATP C10H12N5O13P3 + (R)-Pantothenate -> D-4'-Phosphopantothenate + ADP C10H12N5O10P2 + H+  (cytosol)

126. phosphopantothenate-cysteine ligase (PPNCL2), EC 6.3.2.5
   D-4'-Phosphopantothenate + CTP C9H12N3O14P3 + cys-L -> N-((R)-4-Phosphopantothenoyl)-L-cysteine + CMP + H+ + Diphosphate  (cytosol)

127. phosphopantothenoylcysteine decarboxylase (PPCDC), EC 4.1.1.36
   N-((R)-4-Phosphopantothenoyl)-L-cysteine + H+ -> CO2 + Pantetheine 4'-phosphate  (cytosol)

128. pantetheine-phosphate adenylyltransferase (PTPATi), EC 2.7.7.3
   ATP C10H12N5O13P3 + H+ + Pantetheine 4'-phosphate -> Dephospho-CoA + Diphosphate  (cytosol)

129. dephospho-CoA kinase (DPCOAK), EC 2.7.1.24
   ATP C10H12N5O13P3 + Dephospho-CoA -> ADP C10H12N5O10P2 + CoA + H+  (cytosol)

130. glycine hydroxymethyltransferase (GHMT2)
   ser-L + 5,6,7,8-Tetrahydrofolate -> Glycine + H2O + 5,10-Methylenetetrahydrofolate  (cytosol)

131. glutathione synthase (GTHS), EC 6.3.2.3
   ATP C10H12N5O13P3 + Gamma-L-Glutamyl-L-cysteine + Glycine -> ADP C10H12N5O10P2 + Reduced glutathione + H+ + Phosphate  (cytosol)

132. glutathione-disulfide reductase (GTHRD)
   2 Reduced glutathione + NADP+ <-> Oxidized glutathione + H+ + NADPH  (cytosol)

133. glutathione peridoxase (GTHP)
   2 Reduced glutathione + Hydrogen peroxide <-> Oxidized glutathione + 2 H2O  (cytosol)

134. lactoylglutathione lyase (LGTHL), EC 4.4.1.5
   Reduced glutathione + Methylglyoxal -> (R)-S-Lactoylglutathione  (cytosol)

135. hydroxyacylglutathione hydrolase (GLYOX), EC 3.1.2.6
   H2O + (R)-S-Lactoylglutathione -> Reduced glutathione + H+ + lac-D  (cytosol)

136. Glycyl-tRNA synthetase (GLYTRS), EC 6.1.1.14
   ATP C10H12N5O13P3 + Glycine + TRNA(Gly) -> AMP + Glycyl-tRNA(Gly) + Diphosphate  (cytosol)

137. phosphoribosylglycinamide synthetase (PRAGS)
   ATP C10H12N5O13P3 + Glycine + 5-Phospho-beta-D-ribosylamine -> ADP C10H12N5O10P2 + N1-(5-Phospho-D-ribosyl)glycinamide + H+ + Phosphate  (cytosol)

138. phosphoribosylglycinamide formyltransferase (GARFT), EC 2.1.2.2
   10-Formyltetrahydrofolate + N1-(5-Phospho-D-ribosyl)glycinamide <-> N2-Formyl-N1-(5-phospho-D-ribosyl)glycinamide + H+ + 5,6,7,8-Tetrahydrofolate  (cytosol)

139. phosphoribosylformylglycinamidine synthase (PRFGS), EC 6.3.5.3
   ATP C10H12N5O13P3 + N2-Formyl-N1-(5-phospho-D-ribosyl)glycinamide + gln-L + H2O -> ADP C10H12N5O10P2 + 2-(Formamido)-N1-(5-phospho-D-ribosyl)acetamidine + glu-L + 2 H+ + Phosphate  (cytosol)

140. phosphoribosylaminoimidazole synthetase (PRAIS), EC 6.3.3.1
   ATP C10H12N5O13P3 + 2-(Formamido)-N1-(5-phospho-D-ribosyl)acetamidine -> ADP C10H12N5O10P2 + 5-amino-1-(5-phospho-D-ribosyl)imidazole + H+ + Phosphate  (cytosol)

141. 4-amino-2-methyl-5-phosphomethylpyrimidine synthetase (AMPMS)
   5-amino-1-(5-phospho-D-ribosyl)imidazole + H2O -> 4-Amino-2-methyl-5-phosphomethylpyrimidine + 2 Formate + 4 H+  (cytosol)

142. phosphomethylpyrimidine kinase (PMPK), EC 2.7.4.7
   4-Amino-2-methyl-5-phosphomethylpyrimidine + ATP C10H12N5O13P3 -> 2-Methyl-4-amino-5-hydroxymethylpyrimidine diphosphate + ADP C10H12N5O10P2  (cytosol)

143. thiamine-phosphate diphosphorylase (TMPPP), EC 2.5.1.3
   2-Methyl-4-amino-5-hydroxymethylpyrimidine diphosphate + 4-Methyl-5-(2-phosphoethyl)-thiazole + H+ -> Diphosphate + Thiamin monophosphate  (cytosol)

144. thiamine-phosphate kinase (TMPKr)
   ATP C10H12N5O13P3 + Thiamin monophosphate <-> ADP C10H12N5O10P2 + Thiamine diphosphate  (cytosol)

145. formate dehydrogenase (FDH), EC 1.2.1.2
   Formate + NAD+ -> CO2 + NADH  (cytosol)

146. Phosphoribosylglycinamide formyltransferase 2 (GART), EC 2.1.2, 2.1.2.-
   ATP C10H12N5O13P3 + Formate + N1-(5-Phospho-D-ribosyl)glycinamide -> ADP C10H12N5O10P2 + N2-Formyl-N1-(5-phospho-D-ribosyl)glycinamide + H+ + Phosphate  (cytosol)

147. phosphoribosylaminoimidazole carboxylase (ATP-dependent) (AIRC1)
   5-amino-1-(5-phospho-D-ribosyl)imidazole + ATP C10H12N5O13P3 + CO2 + H2O -> 5-amino-1-(5-phospho-D-ribosyl)imidazole-4-carboxylate + ADP C10H12N5O10P2 + 2 H+ + Phosphate  (cytosol)

148. phosphoribosylaminoimidazolesuccinocarboxamide synthase (PRASCS)
   5-amino-1-(5-phospho-D-ribosyl)imidazole-4-carboxylate + asp-L + ATP C10H12N5O13P3 <-> (S)-2-[5-Amino-1-(5-phospho-D-ribosyl)imidazole-4-carboxamido]succinate + ADP C10H12N5O10P2 + H+ + Phosphate  (cytosol)

149. adenylosuccinate lyase (ADSL2r), EC 4.3.2.2
   (S)-2-[5-Amino-1-(5-phospho-D-ribosyl)imidazole-4-carboxamido]succinate <-> 5-Amino-1-(5-Phospho-D-ribosyl)imidazole-4-carboxamide + Fumarate  (cytosol)

150. succinate dehydrogenase (SUCD1), EC 1.3.5.1
   FAD + Succinate <-> FADH2 + Fumarate  (cytosol)

151. fumarase (FUM), EC 4.2.1.2
   Fumarate + H2O <-> mal-L  (cytosol)

152. malate dehydrogenase (MDH), EC 1.1.1.299, 1.1.1.37
   mal-L + NAD+ <-> H+ + NADH + Oxaloacetate  (cytosol)

153. malate/sodium symporter (MALt6_na)
   mal-L [extracellular space] + Sodium [extracellular space] <-> mal-L [cytosol] + Sodium [cytosol]

154. L-aspartate oxidase (ASPO5), EC 1.5.99
   asp-L + Fumarate -> H+ + Iminoaspartate + Succinate  (cytosol)

155. 3-oxoacid CoA-transferase (Succinyl-CoA: acetoacetate) (OCOAT1r)
   Acetoacetate + Succinyl-CoA <-> Acetoacetyl-CoA + Succinate  (cytosol)

156. 3-hydroxyacyl-CoA dehydrogenase (acetoacetyl-CoA) (AACOR2)
   Acetoacetyl-CoA + H+ + NADPH <-> 3hbacoa + NADP+  (cytosol)

157. 3-hydroxyacyl-CoA dehydrogenase (acetoacetyl-CoA) (HACD1), EC 1.1.1.35
   Acetoacetyl-CoA + H+ + NADH <-> S 3 Hydroxybutyryl CoA C25H38N7O18P3S + NAD+  (cytosol)

158. 3-hydroxyacyl-CoA dehydratase (3-hydroxybutanoyl-CoA) (ECOAH1), EC 4.2.1.150, 4.2.1.17, 4.2.1.55
   S 3 Hydroxybutyryl CoA C25H38N7O18P3S <-> Crotonoyl-CoA + H2O  (cytosol)

159. acyl-CoA dehydrogenase (butanoyl-CoA) (ACOAD1), EC 1.3.1.44, 1.3.1.9, 1.3.99.2
   Crotonoyl-CoA + H+ + NADH <-> Butanoyl-CoA + NAD+  (cytosol)

160. phosphate butyryltransferase (PBUTT), EC 2.3.1.19
   Butanoyl-CoA + Phosphate <-> Butanoyl phosphate + CoA  (cytosol)

161. acetyl-CoA C-acyltransferase (butanoyl-CoA) (ACACT2r), EC 2.3.1.16, 2.3.1.9
   Acetyl-CoA + Butanoyl-CoA <-> 3-Oxohexanoyl-CoA + CoA  (cytosol)

162. 3-hydroxyacyl-CoA dehydrogenase (3-oxohexanoyl-CoA) (HACD2), EC 1.1.1.211, 1.1.1.35
   3-Oxohexanoyl-CoA + H+ + NADH <-> (S)-3-Hydroxyhexanoyl-CoA + NAD+  (cytosol)

163. 3-hydroxyacyl-CoA dehydratase (3-hydroxyhexanoyl-CoA) (ECOAH2), EC 4.2.1.17, 4.2.1.74
   (S)-3-Hydroxyhexanoyl-CoA <-> H2O + Trans-Hex-2-enoyl-CoA  (cytosol)

164. acyl-CoA dehydrogenase (hexanoyl-CoA) (ACOAD2), EC 1.3.1.44
   H+ + Trans-Hex-2-enoyl-CoA + NADH <-> Hexanoyl-CoA (n-C6:0CoA) + NAD+  (cytosol)

165. acetyl-CoA C-acyltransferase (hexanoyl-CoA) (ACACT3r), EC 2.3.1.9
   Acetyl-CoA + Hexanoyl-CoA (n-C6:0CoA) <-> 3-Oxooctanoyl-CoA + CoA  (cytosol)

166. 3-hydroxyacyl-CoA dehydrogenase (3-oxooctanoyl-CoA) (HACD3), EC 1.1.1.211, 1.1.1.35
   3-Oxooctanoyl-CoA + H+ + NADH <-> (S)-3-Hydroxyoctanoyl-CoA + NAD+  (cytosol)

167. 3-hydroxyacyl-CoA dehydratase (3-hydroxyoctanoyl-CoA) (ECOAH3), EC 4.2.1.17, 4.2.1.74
   (S)-3-Hydroxyoctanoyl-CoA <-> H2O + Trans-Oct-2-enoyl-CoA  (cytosol)

168. acyl-CoA dehydrogenase (octanoyl-CoA) (ACOAD3), EC 1.3.99.3
   NAD+ + Octanoyl-CoA (n-C8:0CoA) <-> H+ + NADH + Trans-Oct-2-enoyl-CoA  (cytosol)

169. acetyl-CoA C-acetyltransferase (ACACT1r), EC 2.3.1.9
   2 Acetyl-CoA <-> Acetoacetyl-CoA + CoA  (cytosol)

170. succinyl-CoA synthetase (ADP-forming) (SUCOAS), EC 6.2.1.5
   ATP C10H12N5O13P3 + CoA + Succinate <-> ADP C10H12N5O10P2 + Phosphate + Succinyl-CoA  (cytosol)

171. acetyl-CoA C-acyltransferase (3-Oxoadipyl-CoA) (ACACT8r)
   CoA + 3-Oxoadipyl-CoA <-> Acetyl-CoA + Succinyl-CoA  (cytosol)

172. oxopimelylcoa:glutarylcoa acyltransferase (OGCOAAT), EC 2.3.1, 2.3.1.16
   3-Oxopimeloyl-CoA + CoA <-> Acetyl-CoA + Glutaryl-CoA mitochondria  (cytosol)

173. glucosamine-1-phosphate N-acetyltransferase (G1PACT), EC 2.3.1.157, 2.3.1.4
   Acetyl-CoA + D-Glucosamine 1-phosphate -> N-Acetyl-D-glucosamine 1-phosphate + CoA + H+  (cytosol)

174. UDP-N-acetylglucosamine diphosphorylase (UAGDP), EC 2.7.7.23
   N-Acetyl-D-glucosamine 1-phosphate + H+ + UTP C9H11N2O15P3 -> Diphosphate + UDP-N-acetyl-D-glucosamine  (cytosol)

175. UDP-N-acetylglucosamine acyltransferase (UAGAAT), EC 2.3.1.129
   3R 3 Hydroxytetradecanoyl acyl carrier protein C14H27O2X + UDP-N-acetyl-D-glucosamine <-> ACP + UDP-3-O-(3-hydroxytetradecanoyl)-N-acetylglucosamine  (cytosol)

176. acyl-[acyl-carrier-protein] synthetase  (n-C16:0) (AACPS3), EC 6.2.1.20
   ACP + ATP C10H12N5O13P3 + Hexadecanoate (n-C16:0) -> AMP + Palmitoyl-ACP (n-C16:0ACP) + Diphosphate  (cytosol)

177. Phosphatidic acid synthase (Ecoli) (PASYN_EC)
   Glycerol 3-phosphate + 0.322 Cis-hexadec-9-enoyl-[acyl-carrier protein] (n-C16:1) + 0.208 Myristoyl-ACP (n-C14:0ACP) + 0.373 Cis-octadec-11-enoyl-[acyl-carrier protein] (n-C18:1) + 0.982 Palmitoyl-ACP (n-C16:0ACP) + 0.115 Cis-tetradec-7-enoyl-[acyl-carrier protein] (n-C14:1) -> 2 ACP + 0.02 Phosphatidate (E.coli)  (cytosol)

178. Acetyl-CoA ACP transacylase (ACOATA), EC 2.3.1.-, 2.3.1.179, 2.3.1.180
   ACP + Acetyl-CoA <-> Acetyl-ACP + CoA  (cytosol)

179. Malonyl-CoA-ACP transacylase (MCOATA), EC 2.3.1.-, 2.3.1.0, 2.3.1.39
   ACP + Malonyl CoA <-> CoA + Malonyl-[acyl-carrier protein]  (cytosol)

180. Fatty acid biosynthesis (n-C12:0) (C120SN)
   Acetoacetyl-ACP + 14 H+ + 4 Malonyl-[acyl-carrier protein] + 10 NADPH -> 4 ACP + 4 CO2 + Dodecanoyl-ACP (n-C12:0ACP) + 5 H2O + 10 NADP+  (cytosol)

181. Endotoxin Synthesis (lauroyl transferase) (EDTXS1), EC 2.3.1.241
   Dodecanoyl-ACP (n-C12:0ACP) + KDO(2)-lipid IV(A) -> ACP + KDO(2)-lipid IV(A) with laurate  (cytosol)

182. Endotoxin Synthesis (myristoyl transferase) (EDTXS2), EC 2.3.1.243
   KDO(2)-lipid IV(A) with laurate + Myristoyl-ACP (n-C14:0ACP) -> ACP + KDO(2)-lipid (A)  (cytosol)

183. 4-amino-4-deoxy-L-arabinose transferase (ARA4NT)
   2 ara4n-L + 2 H+ + KDO(2)-lipid (A) -> ara4n-lipa + 2 H2O  (cytosol)

184. 3-hydroxy-myristoyl-ACP synthesis (KAS16)
   Dodecanoyl-ACP (n-C12:0ACP) + 2 H+ + Malonyl-[acyl-carrier protein] + NADPH -> 3R 3 Hydroxytetradecanoyl acyl carrier protein C14H27O2X + ACP + CO2 + NADP+  (cytosol)

185. UDP-3-O-(3-hydroxymyristoyl)glucosamine acyltransferase (U23GAAT), EC 2.3.1.191
   3R 3 Hydroxytetradecanoyl acyl carrier protein C14H27O2X + UDP-3-O-(3-hydroxytetradecanoyl)-D-glucosamine -> ACP + H+ + UDP-2,3-bis(3-hydroxytetradecanoyl)glucosamine  (cytosol)